# De Novo Triacylglycerol Biosynthesis TG(i-20:0/21:0/a-21:0) (SMP0040143, PW041047)

Organism: Homo sapiens
Category: Metabolic

## Reactions and transport
1. NADH + Dihydroxyacetone phosphate + Hydrogen Ion => NAD + Glycerol 3-phosphate; catalyst: Glycerol-3-phosphate dehydrogenase [NAD(+)], cytoplasmic (GPD1)
2. Isoeicosanoyl-CoA + Glycerol 3-phosphate => Coenzyme A + LPA(i-20:0/0:0); catalyst: Glycerol-3-phosphate acyltransferase 1, mitochondrial (GPAM)
3. LPA(i-20:0/0:0) + Heneicosanoyl-CoA => Coenzyme A + PA(i-20:0/21:0); catalyst: 1-acyl-sn-glycerol-3-phosphate acyltransferase alpha (AGPAT1)
4. Water + PA(i-20:0/21:0) => Phosphate + DG(i-20:0/21:0/0:0); catalyst: Phosphatidate phosphatase LPIN1 (LPIN1)
5. Anteisoheneicosanoyl-CoA + DG(i-20:0/21:0/0:0) => Coenzyme A + TG(i-20:0/21:0/a-21:0); catalyst: Diacylglycerol O-acyltransferase 1 (DGAT1)

## Linked pathways
Glycolysis via Dihydroxyacetone phosphate

## Proteins
Glycerol-3-phosphate acyltransferase 1, mitochondrial (GPAM, Q9HCL2); Glycerol-3-phosphate dehydrogenase [NAD(+)], cytoplasmic (GPD1, P21695); 1-acyl-sn-glycerol-3-phosphate acyltransferase alpha (AGPAT1, Q99943); Diacylglycerol O-acyltransferase 1 (DGAT1, O75907); Phosphatidate phosphatase LPIN1 (LPIN1, Q14693)

## Metabolites
Anteisoheneicosanoyl-CoA; Coenzyme A; DG(i-20:0/21:0/0:0); Dihydroxyacetone phosphate; Glycerol 3-phosphate; Heneicosanoyl-CoA; Hydrogen Ion; Isoeicosanoyl-CoA; LPA(i-20:0/0:0); NAD; NADH; PA(i-20:0/21:0); Phosphate; TG(i-20:0/21:0/a-21:0); Water

## Summary
A triglyceride (TG, triacylglycerol, TAG, or triacylglyceride) is an ester derived from glycerol and three fatty acids. Triglycerides are the main constituents of body fat in humans and other animals, as well as vegetable fat. They are also present in the blood to enable the bidirectional transference of adipose fat and blood glucose from the liver, and are a major component of human skin oils. (Wikipedia) De novo biosynthesis of triglycerides is also known as the phosphatidic acid pathway, and it is mainly associated with the liver and adipose tissue. All membrane-localized enzymes are coloured dark green in the image. First, dihydroxyacetone phosphate (or glycerone phosphate) from glycolysis is used by the cytosolic enzyme glycerol-3-phosphate dehydrogenase [NAD(+)] to synthesize sn-glycerol 3-phosphate. Second, the mitochondrial outer membrane enzyme glycerol-3-phosphate acyltransferase esterifies an acyl-group to the sn-1 position of sn-glycerol 3-phosphate to form 1-acyl-sn-glycerol 3-phosphate (lysophosphatidic acid or LPA). The next three steps are localized to the endoplasmic reticulum membrane. The enzyme 1-acyl-sn-glycerol-3-phosphate acyltransferase converts LPA into phosphatidic acid (1,2-diacyl-sn-glycerol 3-phosphate) by esterifying an acyl-group to the sn-2 position of the glycerol backbone. Next, magnesium-dependent phosphatidate phosphatase catalyzes the conversion of phosphatidic acid into diacylglycerol. Last, the enzyme diacylglycerol O-acyltransferase synthesizes triacylglycerol from diacylglycerol and a fatty acyl-CoA.

## References
PMID 18238778, PMID 21873652, PMID 16214399, PMID 8944226, PMID 24549054, PMID 7772607, PMID 14702039, PMID 17974005